Drug metabolism in Streptococcus agalactiae GB00202
Subsystem of AGORA2 Streptococcus agalactiae GB00202, a genome-scale metabolic model of Streptococcus agalactiae GB00202, version 2.01. It holds 171 reactions and 2 genes.

reaction | equation | compartment | EC | gene rule | PMID
1-hydroxy S-ibuprofen beta-glucuronidase | 1-hydroxy S-ibuprofen-glucuronide + H2O -> 1-hydroxy S-ibuprofen + D-glucuronate + H+ | cytosol | - | 1154906.3.1730_56.peg | -
1-OH-midazolam-glucuronide beta-glucuronidase | 1-OH-midazolam-glucuronide + H2O -> 1-OH-midazolam + D-glucuronate | cytosol | - | 1154906.3.1730_56.peg | -
2-hydroxy-atorvastatin-acyl-glucuronide beta-glucuronidase | 2-hydroxy-atorvastatin-acyl-glucuronide + H2O -> 2-hydroxy-atorvastatin-acid / ortho-hydroxy-atorvastatin acid + D-glucuronate + H+ | cytosol | - | 1154906.3.1730_56.peg | -
2-hydroxy-atorvastatin-lactone-glucuronide beta-glucuronidase | 2-hydroxy-atorvastatin-lactone-glucuronide + H2O -> 2-hydroxy-atorvastatin-lactone / ortho-hydroxy-atorvastatin lactone + D-glucuronate | cytosol | - | 1154906.3.1730_56.peg | -
2-hydroxy-S-ibuprofen beta-glucuronidase | 2-hydroxy S-ibuprofen-glucuronide + H2O -> 2-hydroxy-S-ibuprofen + D-glucuronate + H+ | cytosol | - | 1154906.3.1730_56.peg | -
2-Hydroxy Carbamazepine Glucuronide beta-glucuronidase | 2-Hydroxy Carbamazepine Glucuronide + H2O -> 2-Hydroxycarbamazepine + D-glucuronate | cytosol | - | 1154906.3.1730_56.peg | -
2-Hydroxymetronidazole Glucuronide beta-glucuronidase | 2-Hydroxymetronidazole Glucuronide + H2O -> 2-Hydroxymetronidazole + D-glucuronate | cytosol | - | 1154906.3.1730_56.peg | -
3-hydroxy S-ibuprofen beta-glucuronidase | 3-hydroxy S-ibuprofen-glucuronide + H2O -> 3-hydroxy S-ibuprofen + D-glucuronate + H+ | cytosol | - | 1154906.3.1730_56.peg | -
3-Hydroxy Carbamazepine Glucuronide beta-glucuronidase | 3-Hydroxy Carbamazepine Glucuronide + H2O -> 3-Hydroxycarbamazepine + D-glucuronate | cytosol | - | 1154906.3.1730_56.peg | -
3-Hydroxydesloratadine Glucuronide beta-glucuronidase | 3-Hydroxydesloratadine Glucuronide + H2O -> 3-Hydroxydesloratadine + D-glucuronate | cytosol | - | 1154906.3.1730_56.peg | -
3-Hydroxy N-Desethylamiodarone Glucuronide (3-Hydroxy_MDEA_Glc) (M15) beta-glucuronidase | 3-Hydroxy N-Desethylamiodarone Glucuronide (3-Hydroxy_MDEA_Glc) (M15) + H2O -> 3-Hydroxy N-Desethylamiodarone (3-Hydroxy_MDEA) (M8) + D-glucuronate | cytosol | - | 1154906.3.1730_56.peg | -
3-Hydroxymorphinan O-Glucuronide beta-glucuronidase | 3-Hydroxymorphinan O-Glucuronide + H2O -> 3-Hydroxymorphinan + D-glucuronate | cytosol | - | 1154906.3.1730_56.peg | -
4-Dehydroxytempol 1-O-Glucuronide beta-glucuronidase | 4-Dehydroxytempol 1-O-Glucuronide + H2O -> 4-Dehydroxytempol + D-glucuronate + H+ | cytosol | - | 1154906.3.1730_56.peg | -
4-OH-midazolam-glucuronide beta-glucuronidase | 4-OH-midazolam-glucuronide + H2O -> 4-OH-midazolam + D-glucuronate | cytosol | - | 1154906.3.1730_56.peg | -
4-Hydroxydiclofenac Glucuronide beta-glucuronidase | 4-Hydroxydiclofenac Glucuronide + H2O -> 4-Hydroxydiclofenac + D-glucuronate + H+ | cytosol | - | 1154906.3.1730_56.peg | -
4-Hydroxybenzyl Ketoprofen Glucuronide beta-glucuronidase | 4-Hydroxybenzyl Ketoprofen Glucuronide + H2O -> 4-Hydroxybenzyl Ketoprofen + D-glucuronate + H+ | cytosol | - | 1154906.3.1730_56.peg | -
4-Hydroxy Levamisole Glucuronide beta-glucuronidase | 4-Hydroxy Levamisole Glucuronide + H2O -> 4-Hydroxy Levamisole (M1) + D-glucuronate | cytosol | - | 1154906.3.1730_56.peg | -
4-Hydroxymethamphetamine Glucuronide beta-glucuronidase | 4-Hydroxymethamphetamine Glucuronide + H2O -> 4-Hydroxymethamphetamine + D-glucuronate + H+ | cytosol | - | 1154906.3.1730_56.peg | -
4-Hydroxypropranolol Glucuronide beta-glucuronidase | 4-Hydroxypropranolol Glucuronide + H2O -> 4-Hydroxypropanolol + D-glucuronate | cytosol | - | 1154906.3.1730_56.peg | -
4-Hydroxy Triazolam Glucuronide beta-glucuronidase | 4-Hydroxy Triazolam Glucuronide + H2O -> 4-Hydroxytriazolam + D-glucuronate | cytosol | - | 1154906.3.1730_56.peg | -
4-Hydroxyvoriconazole Glucuronide beta-glucuronidase | 4-Hydroxyvoriconazole Glucuronide + H2O -> 4-Hydroxyvoriconazole + D-glucuronate + H+ | cytosol | - | 1154906.3.1730_56.peg | -
5-hydroxy-fluvastatin-glucuronide beta-glucuronidase | 5-hydroxy-fluvastatin-glucuronide + H2O -> 5-hydroxy-fluvastatin + D-glucuronate | cytosol | - | 1154906.3.1730_56.peg | -
5-Hydroxy-Sulfapyridine-O-Glucuronide beta-glucuronidase | 5-Hydroxy-Sulfapyridine-O-Glucuronide + H2O -> 5-Hydroxy-Sulfapyridine + D-glucuronate + H+ | cytosol | - | 1154906.3.1730_56.peg | -
6-beta-OH-gliclazide-glucuronide beta-glucuronidase | 6-beta-OH-gliclazide-glucuronide + H2O -> 6-beta-OH-gliclazide + D-glucuronate | cytosol | - | 1154906.3.1730_56.peg | -
6-hydroxy-fluvastatin-glucuronide beta-glucuronidase | 6-hydroxy-fluvastatin-glucuronide + H2O -> 6-hydroxy-fluvastatin + D-glucuronate | cytosol | - | 1154906.3.1730_56.peg | -
7-beta-OH-gliclazide beta-glucuronidase | 7-beta-OH-gliclazide-glucuronide + H2O -> 7-beta-OH-gliclazide + D-glucuronate | cytosol | - | 1154906.3.1730_56.peg | -
7-hydroxy-Efavirenz Glucuronide beta-glucuronidase | 7-hydroxy-Efavirenz Glucuronide + H2O -> 7-hydroxy-Efavirenz + D-glucuronate + H+ | cytosol | - | 1154906.3.1730_56.peg | -
8 14-Dihydroxyefavirenz Glucuronide beta-glucuronidase | 8,14-Dihydroxyefavirenz Glucuronide + H2O -> 8,14-Dihydroxyefavirenz + D-glucuronate + H+ | cytosol | - | 1154906.3.1730_56.peg | -
8-hydroxy-Efavirenz Glucuronide beta-glucuronidase | 8-hydroxy-Efavirenz Glucuronide + H2O -> 8-hydroxy-Efavirenz + D-glucuronate + H+ | cytosol | - | 1154906.3.1730_56.peg | -
Acetaminophen glucuronide beta-glucuronidase | Acetaminophen glucuronide + H2O -> acetaminophen/ paracetamol + D-glucuronate | cytosol | - | 1154906.3.1730_56.peg | -
Acetaminophen Glucuronide beta-glucuronidase | Acetaminophen Glucuronide + H2O -> acetaminophen/ paracetamol + D-glucuronate | cytosol | - | 1154906.3.1730_56.peg | -
Acetyl 4-Aminobenzoylglycine Glucuronide beta-glucuronidase | Acetyl 4-Aminobenzoylglycine Glucuronide + H2O -> Acetyl 4-Aminobenzoylglycine + D-glucuronate | cytosol | - | 1154906.3.1730_56.peg | -
4-Hydroxyalprazolam Glucuronide beta-glucuronidase | 4-Hydroxyalprazolam Glucuronide + H2O -> 4-Hydroxyalprazolam + D-glucuronate | cytosol | - | 1154906.3.1730_56.peg | -
Alpha-Hydroxyalprazolam Glucuronide beta-glucuronidase | Alpha-Hydroxyalprazolam Glucuronide + H2O -> Alpha-Hydroxyalprazolam + D-glucuronate | cytosol | - | 1154906.3.1730_56.peg | -
Desmethylalfentanil Glucuronide (AM14 Glucuronide) beta-glucuronidase | Desmethylalfentanil Glucuronide (AM14 Glucuronide) + H2O -> Desmethylalfentanil (AM14) + D-glucuronate + H+ | cytosol | - | 1154906.3.1730_56.peg | -
AM1c-glucuronide (cyclosporine) beta-glucuronidase | AM1c-glucuronide (cyclosporine) + H2O -> AM1c (cyclosporine) + D-glucuronate | cytosol | - | 1154906.3.1730_56.peg | -
N-(4-Hydroxyphenyl)Propanamide Glucuronide (AM5 Glucuronide) beta-glucuronidase | N-(4-Hydroxyphenyl)Propanamide Glucuronide (AM5 Glucuronide) + H2O -> N-(4-Hydroxyphenyl)Propanamide (AM5) + D-glucuronate + H+ | cytosol | - | 1154906.3.1730_56.peg | -
Desmethylnoralfentanil Glucuronide (AM6 Glucuronide) beta-glucuronidase | Desmethylnoralfentanil Glucuronide (AM6 Glucuronide) + H2O -> Desmethylnoralfentanil (AM6) + D-glucuronate + H+ | cytosol | - | 1154906.3.1730_56.peg | -
Carboxylamiodarone Glucuronide (M19) beta-glucuronidase | Carboxylamiodarone Glucuronide (M19) + H2O -> Carboxylamiodarone (M12) + D-glucuronate + H+ | cytosol | - | 1154906.3.1730_56.peg | -
Amiodarone Glucuronide (M16) beta-glucuronidase | Amiodarone Glucuronide (M16) + H2O -> Amiodarone + D-glucuronate + H+ | cytosol | - | 1154906.3.1730_56.peg | -
Amantadine M6 Glucuronide beta-glucuronidase | Amantadine M6 Glucuronide + H2O -> Oxidation Product Of M3 M6 + D-glucuronate | cytosol | - | 1154906.3.1730_56.peg | -
4-Aminobenzoylglycine Glucuronide beta-glucuronidase | 4-Aminobenzoylglycine Glucuronide + H2O -> 4-Aminobenzoylglycine + D-glucuronate | cytosol | - | 1154906.3.1730_56.peg | -
atorvastatin-acyl-glucuronide / G2 beta-glucuronidase | atorvastatin-acyl-glucuronide / G2 -> atorvastatin-lactone + D-glucuronate | cytosol | - | 1154906.3.1730_56.peg | -
atorvastatin-ether-glucuronide -G1 beta-glucuronidase | atorvastatin-ether-glucuronide -G1 + 2 H2O -> atorvastatin-acid + 2 D-glucuronate | cytosol | - | 1154906.3.1730_56.peg | -
atorvastatin-lactone-ether-glucuronide / G3 beta-glucuronidase | atorvastatin-lactone-ether-glucuronide / G3 + H2O -> atorvastatin-lactone + D-glucuronate | cytosol | - | 1154906.3.1730_56.peg | -
Bis-(P-Hydroxy-Phenyl)-Pyridyl-2-Methane Glucuronide beta-glucuronidase | Bis-(P-Hydroxy-Phenyl)-Pyridyl-2-Methane Glucuronide + H2O -> (Bis-(P-Hydroxyphenyl)-Pyridyl-2-Methane + D-glucuronate + H+ | cytosol | - | 1154906.3.1730_56.peg | -
BILR M10 beta-glucuronidase | BILR M10 + H2O -> BILR 355 + D-glucuronate + H+ | cytosol | - | 1154906.3.1730_56.peg | -
BILR M12 beta-glucuronidase | BILR M12 + H2O -> BILR M7 + D-glucuronate + H+ | cytosol | - | 1154906.3.1730_56.peg | -
BILR M15 beta-glucuronidase | BILR M15 + H2O -> BILR M14 + D-glucuronate + H+ | cytosol | - | 1154906.3.1730_56.peg | -
BILR M16 beta-glucuronidase | BILR M16 + H2O -> BILR 355 + D-glucuronate + H+ | cytosol | - | 1154906.3.1730_56.peg | -
Bosentan Glucuronide beta-glucuronidase | Bosentan Glucuronide + H2O -> Bosentan + D-glucuronate + H+ | cytosol | - | 1154906.3.1730_56.peg | -
Benzoic Acid Glucuronide beta-glucuronidase | Benzoic Acid Glucuronide + H2O -> benzoate + D-glucuronate + H+ | cytosol | - | 1154906.3.1730_56.peg | -
S-carboxy ibuprofen beta-glucuronidase | S-carboxy ibuprofen glucuronide + H2O -> S-carboxy ibuprofen + D-glucuronate + H+ | cytosol | - | 1154906.3.1730_56.peg | -
Carbamazepine Glucuronide beta-glucuronidase | Carbamazepine Glucuronide + H2O -> Carbamazepine + D-glucuronate | cytosol | - | 1154906.3.1730_56.peg | -
CD6168 Glucuronide beta-glucuronidase | CD6168 Glucuronide + H2O -> CD6168 + D-glucuronate + 2 H+ | cytosol | - | 1154906.3.1730_56.peg | -
Chloramphenicol 3-Glucuronide beta-glucuronidase | Chloramphenicol 3-Glucuronide + H2O -> Chloramphenicol + D-glucuronate | cytosol | - | 1154906.3.1730_56.peg | -
Carboxycelecoxib Glucuronide beta-glucuronidase | Carboxycelecoxib Glucuronide + H2O -> Carboxycelecoxib + D-glucuronate + H+ | cytosol | - | 1154906.3.1730_56.peg | -
Celecoxib Glucuronide beta-glucuronidase | Celecoxib Glucuronide + H2O -> Celecoxib + D-glucuronate | cytosol | - | 1154906.3.1730_56.peg | -
Clopidogrel Acyl-Beta-D-Glucuronide beta-glucuronidase | Clopidogrel Acyl-Beta-D-Glucuronide + H2O -> Clopidogrel Carboxylic Acid + D-glucuronate | cytosol | - | 1154906.3.1730_56.peg | -
cerivastatin-M1-glucuronide beta-glucuronidase | cerivastatin-M1-glucuronide + H2O -> cerivastatin-M1 + D-glucuronate | cytosol | - | 1154906.3.1730_56.peg | -
cerivastatin-M23-glucuronide beta-glucuronidase | cerivastatin-M23-glucuronide + H2O -> cerivastatin-M23 + D-glucuronate | cytosol | - | 1154906.3.1730_56.peg | -
Deaminated Amiodarone Glucuronide (M14) beta-glucuronidase | Deaminated Amiodarone Glucuronide (M14) + H2O -> Deaminated Amiodarone (M5) + D-glucuronate | cytosol | - | 1154906.3.1730_56.peg | -
Diclofenac Acyl Glucuronide beta-glucuronidase | Diclofenac Acyl Glucuronide + H2O -> Diclofenac + D-glucuronate + H+ | cytosol | - | 1154906.3.1730_56.peg | -
Di-N-Desethylamiodarone Glucuronide Conjugate (DDEA_Glc) beta-glucuronidase | Di-N-Desethylamiodarone Glucuronide Conjugate (DDEA_Glc) + H2O -> Di-N-Desethylamiodarone (DDEA) + D-glucuronate | cytosol | - | 1154906.3.1730_56.peg | -
Desmethylastemozole Glucuronide beta-glucuronidase | Desmethylastemozole Glucuronide + H2O -> Desmethylastemizole + D-glucuronate | cytosol | - | 1154906.3.1730_56.peg | -
Cytidine Deaminase (Gemcitabine) | Gemcitabine + H2O + H+ -> 2,2-Difluorodeoxyuridine + Ammonium | cytosol | - | 1154906.3.1507.peg | -
Digoxin 16-Glucuronide beta-glucuronidase | Digoxin 16-Glucuronide + H2O -> Digoxin + D-glucuronate + H+ | cytosol | - | 1154906.3.1730_56.peg | -
Deleobuvir Glucuronide beta-glucuronidase | Deleobuvir Glucuronide + H2O -> Deleobuvir + D-glucuronate + 2 H+ | cytosol | - | 1154906.3.1730_56.peg | -
Donepezil Metabolite M11 beta-glucuronidase | Donepezil Metabolite M11 + H2O -> 6-O-Desmethyldonepezil + D-glucuronate | cytosol | - | 1154906.3.1730_56.peg | -
Donepezil Metabolite M12 beta-glucuronidase | Donepezil Metabolite M12 + H2O -> 5-O-Desmethyl Donepezil + D-glucuronate | cytosol | - | 1154906.3.1730_56.peg | -
Donepezil Metabolite M13 beta-glucuronidase | Donepezil Metabolite M13 + H2O -> Donepezil Metabolite M9 + D-glucuronate | cytosol | - | 1154906.3.1730_56.peg | -
Donepezil Metabolite M14 beta-glucuronidase | Donepezil Metabolite M14 + H2O -> Donepezil Metabolite M9 + D-glucuronate | cytosol | - | 1154906.3.1730_56.peg | -
Etravarine Dihydroxylated Glucuronide beta-glucuronidase | Etravarine Dihydroxylated Glucuronide + H2O -> Etravarine Dihydroxylated (M4, M5, M6) + D-glucuronate + H+ | cytosol | - | 1154906.3.1730_56.peg | -
Dihydroxyvoriconazole Glucuronide beta-glucuronidase | Dihydroxyvoriconazole Glucuronide + H2O -> Dihydroxyvoriconazole + D-glucuronate + H+ | cytosol | - | 1154906.3.1730_56.peg | -
Dextrorphan O-Glucuronide beta-glucuronidase | Dextrorphan O-Glucuronide + H2O -> Dextrorphan + D-glucuronate + H+ | cytosol | - | 1154906.3.1730_56.peg | -
Efavirenz Glucuronide beta-glucuronidase | Efavirenz Glucuronide + H2O -> Efavirenz + D-glucuronate + H+ | cytosol | - | 1154906.3.1730_56.peg | -
Eltrombopag Glucuronide (M2) beta-glucuronidase | Eltrombopag Glucuronide (M2) + H2O -> Eltrombopag + D-glucuronate + H+ | cytosol | - | 1154906.3.1730_56.peg | -
Eltrombopag M4 (Glucuronide Conjugate) beta-glucuronidase | Eltrombopag M4 (Glucuronide Conjugate) + H2O -> D-glucuronate + H+ + Sb_Y (Intermediate Of M4) | cytosol | - | 1154906.3.1730_56.peg | -
Estradiol-17-glucuronide beta-glucuronidase | 17beta-estradiol 3-glucosiduronic acid + H2O -> Estradiol c + D-glucuronate + H+ | cytosol | - | 1154906.3.1730_56.peg | -
Estriol-16-glucuronide beta-glucuronidase | 16-Glucuronide-estriol + H2O -> Estriol c + D-glucuronate + H+ | cytosol | - | 1154906.3.1730_56.peg | -
Estrone-3-glucuronide beta-glucuronidase | estrone 3-glucosiduronic acid + H2O -> Estrone cytosol + D-glucuronate + H+ | cytosol | - | 1154906.3.1730_56.peg | -
Ezetimibe Glucuronide beta-glucuronidase | Ezetimibe Glucuronide + H2O -> Ezetimibe + D-glucuronate | cytosol | - | 1154906.3.1730_56.peg | -
fluvstatin-glucuronide beta-glucuronidase | fluvstatin-glucuronide + H2O -> fluvastatin + D-glucuronate | cytosol | - | 1154906.3.1730_56.peg | -
des-isopropyl-dihydro-fluvastatin-tetranor-glucuronide beta-glucuronidase | des-isopropyl-dihydro-fluvastatin-tetranor-glucuronide + H2O -> des-isopropyl-dihydro-fluvastatin-tetranor + D-glucuronate | cytosol | - | 1154906.3.1730_56.peg | -
Galantamine Glucuronide beta-glucuronidase | Galantamine Glucuronide + H2O -> D-glucuronate + Galantamine | cytosol | - | 1154906.3.1730_56.peg | -
Gemfibrozil 1-O-Beta-Glucuronide beta-glucuronidase | Gemfibrozil 1-O-Beta-Glucuronide + H2O -> D-glucuronate + Gemfibrozil + H+ | cytosol | - | 1154906.3.1730_56.peg | -
M3 Glucuronide beta-glucuronidase | M3 Glucuronide + H2O -> D-glucuronate + Gemfibrozil M3 (Benzoic Acid Metabolite) + H+ | cytosol | - | 1154906.3.1730_56.peg | -
M2 Glucuronide beta-glucuronidase | M2 Glucuronide + H2O -> D-glucuronate + Gemfibrozil M2 (Benzyl Alcohol Metabolite) + H+ | cytosol | - | 1154906.3.1730_56.peg | -
M1 Glucuronide beta-glucuronidase | M1 Glucuronide + H2O -> D-glucuronate + Gemfibrozil M1 (4-Ring Hydroxylated Metabolite) + H+ | cytosol | - | 1154906.3.1730_56.peg | -
glucuronide-thiomethyl-acetaminophen conjugate beta-glucuronidase | glucuronide-thiomethyl-acetaminophen conjugate + H2O -> D-glucuronate + thiomethyl-conjugate-acetaminophen | cytosol | - | 1154906.3.1730_56.peg | -
Hesperetin 3 7-Diglucuronide beta-glucuronidase | H2O + Hesperetin 3,7-Diglucuronide -> D-glucuronate + Hesperetin 7-O-Glucuronide (Aglycone Of Hesperidin) | cytosol | - | 1154906.3.1730_56.peg | -
Hesperetin 7-O-Glucuronide (Aglycone Of Hesperidin) beta-glucuronidase | H2O + Hesperetin 7-O-Glucuronide (Aglycone Of Hesperidin) -> D-glucuronate + Hesperetin | cytosol | - | 1154906.3.1730_56.peg | -
Hesperetin 3 7-Diglucuronide beta-glucuronidase | H2O + Hesperetin 3,7-Diglucuronide -> D-glucuronate + Hesperetin 3-O-Glucuronide (Aglycone Of Hesperidin) | cytosol | - | 1154906.3.1730_56.peg | -
Hesperetin 3-O-Glucuronide (Aglycone Of Hesperidin) beta-glucuronidase | H2O + Hesperetin 3-O-Glucuronide (Aglycone Of Hesperidin) -> D-glucuronate + Hesperetin | cytosol | - | 1154906.3.1730_56.peg | -
Hesperetin 3-O-Glucuronide 7-Sulfate beta-glucuronidase | H2O + Hesperetin 3-O-Glucuronide 7-Sulfate -> D-glucuronate + H+ + Hesperetin 7-O-Sulfate | cytosol | - | 1154906.3.1730_56.peg | -
Hesperetin 7-O-Glucuronide 3-Sulfate beta-glucuronidase | H2O + Hesperetin 7-O-Glucuronide 3-Sulfate -> D-glucuronate + H+ + Hesperetin 3-O-Sulfate | cytosol | - | 1154906.3.1730_56.peg | -
ibuprofen acyl glucuronide beta-glucuronidase | H2O + ibuprofen acyl glucuronide -> D-glucuronate + H+ + ibuprofen-S | cytosol | - | 1154906.3.1730_56.peg | -
Indomethacin Glucuronide beta-glucuronidase | H2O + Indomethacin Glucuronide -> D-glucuronate + H+ + Indomethacin | cytosol | - | 1154906.3.1730_56.peg | -
Indanyl Glucuronide M1 beta-glucuronidase | H2O + Indanyl Glucuronide M1 -> D-glucuronate + H+ + Indinavir | cytosol | - | 1154906.3.1730_56.peg | -
Isosorbide 5-Mononitrate 2-Beta-D-Glucuronide beta-glucuronidase | H2O + Isosorbide 5-Mononitrate 2-Beta-D-Glucuronide -> D-glucuronate + Isosorbide 5-Mononitrate | cytosol | - | 1154906.3.1730_56.peg | -
Ketoprofen Glucuronide beta-glucuronidase | H2O + Ketoprofen Glucuronide -> D-glucuronate + H+ + Ketoprofen (2-(3-Benzoylphenyl)Propionic Acid) | cytosol | - | 1154906.3.1730_56.peg | -
Losartan-N1-glucuronide beta-glucuronidase | H2O + Losartan-N1-glucuronide -> D-glucuronate + H+ + Losartan | cytosol | - | 1154906.3.1730_56.peg | -
Losartan-M4 (glucuronide derivative) beta-glucuronidase | H2O + Losartan-M4 (glucuronide derivative) -> D-glucuronate + H+ + Losartan-E3174/ losartan-M6 | cytosol | - | 1154906.3.1730_56.peg | -
Losartan-N2-glucuronide / Losartan-M7 beta-glucuronidase | H2O + Losartan-N2-glucuronide / Losartan-M7 -> D-glucuronate + H+ + Losartan | cytosol | - | 1154906.3.1730_56.peg | -
Midazolam-glucuronide beta-glucuronidase | H2O + Midazolam-Glucuronide -> D-glucuronate + H+ + Midazolam | cytosol | - | 1154906.3.1730_56.peg | -
Midazolam Glucuronide beta-glucuronidase | H2O + Midazolam Glucuronide -> D-glucuronate + Midazolam | cytosol | - | 1154906.3.1730_56.peg | -
Misonidazole Glucuronide beta-glucuronidase | H2O + Misonidazole Glucuronide -> D-glucuronate + Misonidazole | cytosol | - | 1154906.3.1730_56.peg | -
Morphine 3-Glucuronide beta-glucuronidase | H2O + Morphine 3-Glucuronide -> D-glucuronate + H+ + Morphine | cytosol | - | 1154906.3.1730_56.peg | -
Morphine 6-Glucuronide beta-glucuronidase | H2O + Morphine 6-Glucuronide -> D-glucuronate + H+ + Morphine | cytosol | - | 1154906.3.1730_56.peg | -
Metronidazole Beta-D-Glucuronide beta-glucuronidase | H2O + Metronidazole Beta-D-Glucuronide -> D-glucuronate + Metronidazole | cytosol | - | 1154906.3.1730_56.peg | -
Nisoldipine (M5) Glucuronide beta-glucuronidase | H2O + Nisoldipine (M5) Glucuronide -> D-glucuronate + H+ + Nisoldipine (M5) | cytosol | - | 1154906.3.1730_56.peg | -
Norverapamil Glucuronide beta-glucuronidase | H2O + H+ + Norverapamil Glucuronide -> D-glucuronate + Norverapamil | cytosol | - | 1154906.3.1730_56.peg | -
N-Hydroxylated Phenacetin Glucuronide beta-glucuronidase | N-Hydroxylated Phenacetin Glucuronide + H2O -> N-Hydroxylated Phenacetin + D-glucuronate | cytosol | - | 1154906.3.1730_56.peg | -
O-Desmethylepigalantamine Glucuronide beta-glucuronidase | H2O + O-Desmethylepigalantamine Glucuronide -> D-glucuronate + O-Desmethylepigalantamine | cytosol | - | 1154906.3.1730_56.peg | -
O-Desmethylgalantamine Glucuronide beta-glucuronidase | H2O + O-Desmethylgalantamine Glucuronide -> D-glucuronate + O-Desmethylgalantamine | cytosol | - | 1154906.3.1730_56.peg | -
Etravarine Monohydroxylated Glucuronide (M7) beta-glucuronidase | H2O + Etravarine Monohydroxylated Glucuronide (M7) -> D-glucuronate + H+ + Etravarine Monohydroxylated (M1, M2, M3) | cytosol | - | 1154906.3.1730_56.peg | -
Phenobarbital O-Glucuronide beta-glucuronidase | H2O + Phenobarbital O-Glucuronide -> D-glucuronate + P-Hydroxyphenobarbital | cytosol | - | 1154906.3.1730_56.peg | -
3-(3-Hydroxyphenyl)Propionate Glucuronide beta-glucuronidase | H2O + 3-(3-Hydroxyphenyl)Propionate Glucuronide -> D-glucuronate + p-hydroxyphenylpropionic acid | cytosol | - | 1154906.3.1730_56.peg | -
Phenacetin Glucuronide beta-glucuronidase | H2O + Phenacetin Glucuronide -> N-Hydroxylated Phenacetin + D-glucuronate | cytosol | - | 1154906.3.1730_56.peg | -
Probenecid Acyl Beta-D-Glucuronide beta-glucuronidase | H2O + Probenecid Acyl Beta-D-Glucuronide -> D-glucuronate + H+ + Probenecid | cytosol | - | 1154906.3.1730_56.peg | -
Prontosil Glucuronide beta-glucuronidase | H2O + Prontosil Glucuronide -> D-glucuronate + Prontosil | cytosol | - | 1154906.3.1730_56.peg | -
Propranolol Glucuronide beta-glucuronidase | H2O + Propranolol Glucuronide -> D-glucuronate + Propranolol | cytosol | - | 1154906.3.1730_56.peg | -
Paroxetine Mii Glucuronide beta-glucuronidase | H2O + Paroxetine Mii Glucuronide -> D-glucuronate + H+ + Paroxetine Mii | cytosol | - | 1154906.3.1730_56.peg | -
Paroxetine Mi Glucuronide beta-glucuronidase | H2O + Paroxetine Mi Glucuronide -> D-glucuronate + H+ + Paroxetine Mi | cytosol | - | 1154906.3.1730_56.peg | -
pitavastatin-glucuronide beta-glucuronidase | 2 H2O + pitavastatin-glucuronide -> 2 D-glucuronate + 2 H+ + pitavastatin | cytosol | - | 1154906.3.1730_56.peg | -
pravastatin glucuronide beta-glucuronidase | H2O + pravastatin glucuronide -> D-glucuronate + pravastatin | cytosol | - | 1154906.3.1730_56.peg | -
Lactam N-Glucuronide Of R406 beta-glucuronidase | H2O + Lactam N-Glucuronide Of R406 -> D-glucuronate + H+ + R406 | cytosol | - | 1154906.3.1730_56.peg | -
Glucuronide R529 beta-glucuronidase | H2O + Glucuronide R529 -> D-glucuronate + H+ + R529 | cytosol | - | 1154906.3.1730_56.peg | -
Regorafenib-glucuronide beta-glucuronidase | H2O + regorafenib-N-ß-glucuronide -> D-glucuronate + H+ + Regorafenib | cytosol | - | 1154906.3.1730_56.peg | -
Repaglinide Acyl-Beta-D-Glucuronide beta-glucuronidase | H2O + Repaglinide Acyl-Beta-D-Glucuronide -> D-glucuronate + H+ + Repaglinide | cytosol | - | 1154906.3.1730_56.peg | -
SKF 104557 Carbamyl Glucuronide beta-glucuronidase | H2O + SKF 104557 Carbamyl Glucuronide -> CO2 + D-glucuronate + H+ + SKF 104557 (N-Despropyl Ropinirole) | cytosol | - | 1154906.3.1730_56.peg | -
SKF 96990 Glucuronide beta-glucuronidase | H2O + SKF 96990 Glucuronide -> D-glucuronate + SKF 96990 | cytosol | - | 1154906.3.1730_56.peg | -
SKF 89124 Glucuronide beta-glucuronidase | H2O + SKF 89124 Glucuronide -> D-glucuronate + Hydroxy Ropinirole | cytosol | - | 1154906.3.1730_56.peg | -
rosuvastatin-glucuronide beta-glucuronidase | 2 H2O + rosuvastatin-glucuronide -> 2 D-glucuronate + 2 H+ + rosuvastatin | cytosol | - | 1154906.3.1730_56.peg | -
R-6-Hydroxywarfarin Glucuronate beta-glucuronidase | R-6-Hydroxywarfarin Glucuronate + H2O -> R-6-Hydroxywarfarin + D-glucuronate + 2 H+ | cytosol | - | 1154906.3.1730_56.peg | -
R-7-Hydroxy Warfarin Glucuronate beta-glucuronidase | R-7-Hydroxy Warfarin Glucuronate + H2O -> R-7-Hydroxywarfarin + D-glucuronate + 2 H+ | cytosol | - | 1154906.3.1730_56.peg | -
R-8-Hydroxywarfarin Glucuronate beta-glucuronidase | R-8-Hydroxywarfarin Glucuronate + H2O -> R-8-Hydroxywarfarin + D-glucuronate + 2 H+ | cytosol | - | 1154906.3.1730_56.peg | -
SCH 488128 beta-glucuronidase | H2O + SCH 488128 -> Ezetimibe + D-glucuronate | cytosol | - | 1154906.3.1730_56.peg | -
SCH 57871 Glucuronide beta-glucuronidase | H2O + SCH 57871 Glucuronide -> D-glucuronate + SCH 57871 | cytosol | - | 1154906.3.1730_56.peg | -
Nw 1689 Acyl Glucuronide beta-glucuronidase | H2O + Nw 1689 Acyl Glucuronide -> D-glucuronate + H+ + Nw 1689 (N-Dealkylated Safinamide) | cytosol | - | 1154906.3.1730_56.peg | -
Sulfathiazole Glucuronide beta-glucuronidase | H2O + Sulfathiazole Glucuronide -> D-glucuronate + Sulfathiazole | cytosol | - | 1154906.3.1730_56.peg | -
simvastatin-acyl-glucuronide beta-glucuronidase | H2O + simvastatin-acyl-glucuronide -> D-glucuronate + H+ + simvastatin dihydroxy acid form | cytosol | - | 1154906.3.1730_56.peg | -
2-Sulfamoylacetylphenol Glucuronide beta-glucuronidase | H2O + 2-Sulfamoylacetylphenol Glucuronide -> D-glucuronate + H+ + 2-Sulfamoylacetylphenol | cytosol | - | 1154906.3.1730_56.peg | -
SN38 glucuronide beta-glucuronidase | H2O + SN38 glucuronide -> D-glucuronate + H+ + SN-38 | cytosol | - | 1154906.3.1730_56.peg | -
Sulfinpyrazone Glucuronide beta-glucuronidase | H2O + Sulfinpyrazone Glucuronide -> D-glucuronate + Sulfinpyrazone | cytosol | - | 1154906.3.1730_56.peg | -
Sulfinpyrazone Sulfone Glucuronide beta-glucuronidase | H2O + Sulfinpyrazone Sulfone Glucuronide -> D-glucuronate + Sulfinpyrazone Sulfone | cytosol | - | 1154906.3.1730_56.peg | -
Sitagliptin M3 (Ether Glucuronide Conjugate Of A Hydroxylated Derivative) beta-glucuronidase | H2O + Sitagliptin M3 (Ether Glucuronide Conjugate Of A Hydroxylated Derivative) -> D-glucuronate + Sitagliptin | cytosol | - | 1154906.3.1730_56.peg | -
Sitagliptin M4 (N-Carbomyl Glucuronide Conjugate) beta-glucuronidase | H2O + H+ + Sitagliptin M4 (N-Carbomyl Glucuronide Conjugate) -> CO2 + D-glucuronate + Sitagliptin | cytosol | - | 1154906.3.1730_56.peg | -
S-4-Hydroxywarfarin Glucuronate beta-glucuronidase | S-4-Hydroxywarfarin Glucuronate + H2O -> S-4-Hydroxywarfarin + D-glucuronate + 2 H+ | cytosol | - | 1154906.3.1730_56.peg | -
S-6-Hydroxywarfarin Glucuronate beta-glucuronidase | S-6-Hydroxywarfarin Glucuronate + H2O -> S-6-Hydroxywarfarin + D-glucuronate + 2 H+ | cytosol | - | 1154906.3.1730_56.peg | -
N-(2-Methyl-3-Chlorophenyl)-Anthranilic Acid beta-glucuronidase | H2O + N-(2-Methyl-3-Chlorophenyl)-Anthranilic Acid -> D-glucuronate + H+ + Tolfenamic Acid | cytosol | - | 1154906.3.1730_56.peg | -
Troglitazone Glucuronide beta-glucuronidase | H2O + Troglitazone Glucuronide -> D-glucuronate + Troglitazone | cytosol | - | 1154906.3.1730_56.peg | -
N-(2-Hydroxymethyl-3-Chlorophenyl)-Anthranilic Acid beta-glucuronidase | H2O + N-(2-Hydroxymethyl-3-Chlorophenyl)-Anthranilic Acid -> D-glucuronate + H+ + Tolfenamic Acid 2 | cytosol | - | 1154906.3.1730_56.peg | -
N-(2-Hydroxymethyl-3-Chloro-4-Hydroxyphenyl)-Anthranilic Acid beta-glucuronidase | H2O + N-(2-Hydroxymethyl-3-Chloro-4-Hydroxyphenyl)-Anthranilic Acid -> D-glucuronate + H+ + Tolfenamic Acid 2A | cytosol | - | 1154906.3.1730_56.peg | -
N-(2-Formyl-3-Chlorophenyl) Anthranilic Acid beta-glucuronidase | H2O + N-(2-Formyl-3-Chlorophenyl) Anthranilic Acid -> D-glucuronate + H+ + Tolfenamic Acid 3 | cytosol | - | 1154906.3.1730_56.peg | -
Tolfenamic Acid M4A beta-glucuronidase | H2O + Tolfenamic Acid M4A -> D-glucuronate + H+ + Tolfenamic Acid 1A | cytosol | - | 1154906.3.1730_56.peg | -
N-(2-Methyl-3- Chloro-4-Hydroxyphenyl)-Anthranilic Acid beta-glucuronidase | H2O + N-(2-Methyl-3- Chloro-4-Hydroxyphenyl)-Anthranilic Acid -> D-glucuronate + H+ + Tolfenamic Acid 1A | cytosol | - | 1154906.3.1730_56.peg | -
Tolfenamic Acid M5A beta-glucuronidase | H2O + Tolfenamic Acid M5A -> D-glucuronate + Tolfenamic Acid 1B | cytosol | - | 1154906.3.1730_56.peg | -
Tolfenamic Acid M5B beta-glucuronidase | H2O + Tolfenamic Acid M5B -> D-glucuronate + N-(2-Methyl-3-Chloro-5-Hydroxyphenyl)-Anthranilic Acid | cytosol | - | 1154906.3.1730_56.peg | -
N-(2-Methyl-3-Chloro-5-Hydroxyphenyl)-Anthranilic Acid beta-glucuronidase | H2O + N-(2-Methyl-3-Chloro-5-Hydroxyphenyl)-Anthranilic Acid -> D-glucuronate + H+ + Tolfenamic Acid 1B | cytosol | - | 1154906.3.1730_56.peg | -
N-(2-Carboxy-3-Chlorophenyl)-Anthranilic Acid beta-glucuronidase | H2O + N-(2-Carboxy-3-Chlorophenyl)-Anthranilic Acid -> D-glucuronate + H+ + Tolfenamic Acid 4 | cytosol | - | 1154906.3.1730_56.peg | -
N-(2-Methyl-3-Chloro-4-Metoxyphenyl)-Anthranilic Acid beta-glucuronidase | H2O + N-(2-Methyl-3-Chloro-4-Metoxyphenyl)-Anthranilic Acid -> D-glucuronate + H+ + Tolfenamic Acid 1X | cytosol | - | 1154906.3.1730_56.peg | -
Telmisartan Glucuronide beta-glucuronidase | H2O + Telmisartan Glucuronide -> D-glucuronate + H+ + Telmisartan | cytosol | - | 1154906.3.1730_56.peg | -
Tolcapone N-Acetyl Amino Glucuronide beta-glucuronidase | H2O + Tolcapone N-Acetyl Amino Glucuronide -> D-glucuronate + Tolcapone N-Acetyl Amino Metabolite | cytosol | - | 1154906.3.1730_56.peg | -
Tolcapone Amine Glucuronide beta-glucuronidase | H2O + Tolcapone Amine Glucuronide -> D-glucuronate + Tolcapone Amine Derivative | cytosol | - | 1154906.3.1730_56.peg | -
Tolcapone 3-Beta-D-Glucuronide beta-glucuronidase | H2O + Tolcapone 3-Beta-D-Glucuronide -> D-glucuronate + Tolcapone | cytosol | - | 1154906.3.1730_56.peg | -
Tempol 1-O-Glucuronide And 4-O-Glucoside beta-glucuronidase | H2O + Tempol 1-O-Glucuronide And 4-O-Glucoside -> D-glucuronate + H+ + Tempol 4-O-Glucoside | cytosol | - | 1154906.3.1730_56.peg | -
Tempol 4-O-Glucuronide beta-glucuronidase | H2O + Tempol 4-O-Glucuronide -> D-glucuronate + H+ + Tempol Hydroxylamine | cytosol | - | 1154906.3.1730_56.peg | -
thiomethyl-sulphoxide-acetaminophen-glucuronide beta-glucuronidase | H2O + thiomethyl-sulphoxide-acetaminophen-glucuronide -> D-glucuronate + thiomethyl-sulphoxide-conjugate-acetaminophen | cytosol | - | 1154906.3.1730_56.peg | -
Eltrombopag M3 (Glucuronide Conjugate) beta-glucuronidase | 2 S-Adenosyl-L-homocysteine + Eltrombopag M3 (Glucuronide Conjugate) + 4 H+ + 2 NADH -> 2 S-Adenosyl-L-methionine + D-glucuronate + 2 NAD+ + Sb-611855 (Intermediate Of M3) | cytosol | - | 1154906.3.1730_56.peg | -
glucuronide-conjugate of 3-methoxy-acetaminophen beta-glucuronidase | S-Adenosyl-L-methionine + glucuronide-conjugate of 3-methoxy-acetaminophen + H2O -> 3-methoxy-acetaminophen + S-Adenosyl-L-homocysteine + D-glucuronate + H+ | cytosol | - | 1154906.3.1730_56.peg | -

Genes: 1154906.3.1730_56.peg, 1154906.3.1507.peg